One subsystem of metaCycRxns (SysBioChalmers/RAVEN), a genome-scale metabolic model of an organism or community that the file does not name: 5 reactions.

reaction | equation | compartment | EC | gene rule | PMID
Glyoxylate:NADP+ oxidoreductase (CoA-oxalylating) | CoA + Glyoxalate + NADP <=> NADPH + Oxalyl-CoA + H+ | several | 1.2.1.17 | - | -
Oxalyl-CoA carboxy-lyase | Oxalyl-CoA + H+ => CO2 + Formyl-CoA | several | 4.1.1.8 | - | -
Formyl-CoA hydrolase | Formyl-CoA + H2O => CoA + Formate + H+ | several | 3.1.2.10 | - | -
Formate:NAD+ oxidoreductase | Formate + NAD <=> CO2 + NADH | several | 1.17.1.9 | - | -
Succinyl-CoA:oxalate CoA-transferase | Oxalate + Succinyl-CoA <=> Oxalyl-CoA + Succinate | several | 2.8.3.2 | - | -

Subsystem: oxalate degradation III